Pathway: Lysine degradation - Sulfitobacter sp. CB2047
KEGG pathway sulb00310
Organism: Sulfitobacter sp. CB2047 (Prokaryotes > Bacteria > Alphaproteobacteria > Sulfitobacter)
Derived from the reference map by orthology, which does not show that the pathway is active here.
Only part of this genome's gene assignments is listed here.
Class: Metabolism > Amino acid metabolism

Reactions
  5-Aminopentanoate <=> 5-Oxopentanoate. 5-Aminopentanoate + 2-Oxoglutarate <=> 5-Oxopentanoate + L-Glutamate (R02274, EC 2.6.1.48). Catalysed by 4-aminobutyrate aminotransferase / (S)-3-amino-2-methylpropionate transaminase / 5-aminovalerate transaminase: gabT (IV89_000435).
  5-Oxopentanoate <=> Glutarate. 5-Oxopentanoate + NAD+ + H2O <=> Glutarate + NADH + H+ (R02401, EC 1.2.1.20). Catalysed by succinate-semialdehyde dehydrogenase / glutarate-semialdehyde dehydrogenase: IV89_001656, IV89_003119.
  Crotonoyl-CoA => (S)-3-Hydroxybutanoyl-CoA. (S)-3-Hydroxybutanoyl-CoA <=> Crotonoyl-CoA + H2O (R03026, EC 4.2.1.17). Catalysed by 3-hydroxyacyl-CoA dehydrogenase / enoyl-CoA hydratase / 3-hydroxybutyryl-CoA epimerase: IV89_001082.
  (S)-3-Hydroxybutanoyl-CoA <=> Acetoacetyl-CoA. (S)-3-Hydroxybutanoyl-CoA + NAD+ <=> Acetoacetyl-CoA + NADH + H+ (R01975, EC 1.1.1.35). Catalysed by 3-hydroxyacyl-CoA dehydrogenase / enoyl-CoA hydratase / 3-hydroxybutyryl-CoA epimerase: IV89_001082.
  [Dihydrolipoyllysine-residue succinyltransferase] S-glutaryldihydrolipoyllysine => Glutaryl-CoA. Glutaryl-CoA + Enzyme N6-(dihydrolipoyl)lysine <=> CoA + [Dihydrolipoyllysine-residue succinyltransferase] S-glutaryldihydrolipoyllysine (R02571, EC 2.3.1.61). Catalysed by 2-oxoglutarate dehydrogenase E2 component (dihydrolipoamide succinyltransferase): odhB (IV89_002893).
  Enzyme N6-(dihydrolipoyl)lysine => Enzyme N6-(lipoyl)lysine. Enzyme N6-(dihydrolipoyl)lysine + NAD+ <=> Enzyme N6-(lipoyl)lysine + NADH + H+ (R07618, EC 1.8.1.4). Catalysed by dihydrolipoyl dehydrogenase: lpdA (IV89_002088), lpdA (IV89_002896).
  4-Trimethylammoniobutanal => 4-Trimethylammoniobutanoate. 4-Trimethylammoniobutanal + NAD+ + H2O <=> 4-Trimethylammoniobutanoate + NADH + H+ (R03283, EC 1.2.1.3). Catalysed by aldehyde dehydrogenase (NAD+): IV89_003371.
